One subsystem of 837.83 (emmamglass/reconstructor), a genome-scale metabolic model of Porphyromonas gingivalis: 6 reactions and 6 genes.
The model file names no subsystems; reactions are grouped by the subsystem or pathway that their identifiers have in BiGG, VMH, KEGG or MetaCyc, so a group may be only a fragment of its pathway.
Gene identifiers with a prefix, such as pgi:PG_0013, appear to be sequence matches in KEGG and can belong to other species.

1. (R)-2-phospho-3-sulfolactate phosphohydrolase, EC 3.1.3.71
   (2R)-Phosphosulfolactate + H2O -> (2R)-3-Sulfolactate + Phosphate  (cytosol)
   Genes: pgi:PG_0013

2. S-FORMYLGLUTATHIONE-HYDROLASE-RXN, EC 3.1.2.12
   S-Formylglutathione + H2O <-> GSH + Formate + H+  (cytosol)
   Genes: pgi:PG_0425

3. Formate dehydrogenase (NADP+), EC 1.17.1.10, 1.2.1.43
   NADP + Formate -> NADPH + CO2  (cytosol)
   Genes: psel:GM415_12865

4. 5,10-methylenetetrahydromethanopterin:glycine hydroxymethyltransferase, EC 2.1.2.-, 2.1.2.1
   H4MPT + L-Serine <-> 5,10-Methylenetetrahydromethanopterin + H2O + Glycine  (cytosol)
   Genes: pgi:PG_0042

5. Fructose-Bisphosphate Aldolase, Putative, EC 4.1.2.13
   Glycerone-phosphate + Glyceraldehyde3-phosphate <-> D-fructose-1,6-bisphosphate  (cytosol)
   Genes: pgi:PG_1755

6. Fructose-1,6-Bisphosphatase, Putative / D-Fructose-1,6-Bisphosphate 1-Phosphohydrolase, Putative / Fbpase, Putative, EC 3.1.3.11
   H2O + D-fructose-1,6-bisphosphate <-> Phosphate + D-fructose-6-phosphate  (cytosol)
   Genes: pgn:PGN_0816

Subsystem: Methane metabolism